One subsystem of 1795.26 (emmamglass/ProbioticsAndWomensHealth), a genome-scale metabolic model of Mycolicibacterium neoaurum: 6 reactions and 21 genes.
The model file names no subsystems; reactions are grouped by the subsystem or pathway that their identifiers have in BiGG, VMH, KEGG or MetaCyc, so a group may be only a fragment of its pathway.
The model names genes by KEGG entries, such as myn:MyAD_15950. These are probably homologs, not this organism's own genes.

reaction | equation | compartment | EC | gene rule | PMID
ethylnitronate:oxygen 2-oxidoreductase (nitrite-forming) | Ethylnitronate + O2 + H+ + FMNH2 <-> H2O + FMN + Acetaldehyde + Nitrite | cytosol | 1.13.12.16 | myn:MyAD_15950 or myn:MyAD_14375 or reh:H16_B0658 or myn:MyAD_07750 or abut:Ami103574_14870 or sclo:SCLO_2002470 or reh:H16_B0364 or cak:Caul_5309 or dbr:Deba_1492 | -
ammonium-hydroxide:NADP+ oxidoreductase | 3 NADH + 4 H+ + Nitrite -> NH4OH + H2O + 3 NAD | cytosol | 1.7.1.4 | myn:MyAD_03065 or neo:CYG48_12200 or myn:MyAD_03060 | -
Nitrile aminohydrolase | R-CN + 2 H2O <-> NH3 + Carboxylic acid | cytosol | 3.5.5.1, 3.5.5.2, 3.5.5.5 | swi:Swit_2469 | -
reduced ferredoxin:dinitrogen oxidoreductase (ATP-hydrolysing) | N2 + 16 H2O + 16 ATP + 8 Reducedferredoxin <-> 16 ADP + 16 Phosphate + 2 NH3 + 6 H+ + 8 Oxidizedferredoxin + H2 | cytosol | 1.18.6.1 | geo:Geob_2455 or dku:Desku_2205 or mhw:ACT01_06160 | -
Cyanate Lyase | Cyanate + H+ + H2CO3 <-> CO2 + Carbamate | cytosol | 4.2.1.104 | myn:MyAD_07215 | -
ATP:carbamate phosphotransferase | Carbamate + ATP <-> ADP + Carbamoylphosphate | cytosol | 2.7.2.2 | myn:MyAD_12710 or fsy:FsymDg_3316 or myn:MyAD_12715 or haxi:HAALTHF_04080n | -

Subsystem: Nitrogen metabolism